iCN718 strain model 470.2908: Extracellular exchange
Organism: Acinetobacter baumannii strain 470.2908
119 reactions.

Boundary reactions, extracellular space, both ways: CO2; Sodium; Nitrite; O2; H+; Maltose C12H22O11; D-Fructose; D-Glucose; D Gluconate C6H11O7; D-Mannitol; N-Acetyl-D-glucosamine; Sucrose C12H22O11; Trehalose; D-Glycerate 2-phosphate; 3-Phospho-D-glycerate; Acetate; 2-Oxoglutarate; Citrate; Formate; Fumarate; Succinate; Isocitrate; L-Malate; Glycolate C2H3O3; Nitrate; Phosphate; Sulfate; L-Alanine; L-Arginine; L-Asparagine; L-Aspartate; L-Cysteine; D-Alanine; D-Glutamate; L-Glutamine; L-Glutamate; Glycine; L-Histidine; L-Isoleucine; L-Leucine; L-Lysine; L-Methionine; L-Phenylalanine; L-Proline; L-Serine; L-Threonine; L-Tryptophan; L-Tyrosine; L-Valine; D-Serine; Ornithine; Putrescine; Spermidine; Urea CH4N2O; Choline C5H14NO; Adenosine; Cytidine; Deoxyadenosine; Deoxycytidine; Deoxyguanosine; Thymidine C10H14N2O5; Deoxyuridine; Guanosine; Uridine; Cytosine; Xanthine; Uracil; Taurine C2H7NO3S; Ethanolamine; Glycine betaine; Benzoate; Ammonium; Chloride; Magnesium; H2O; L-Arabinose; D-Glucarate; D-Galactose; D-Mannose; Galactitol; D-Sorbitol; Glycerol; L-Fucose; D-Gluconate; Glycerol 3-phosphate; D-Xylose; L-Lactate; D-Glucose 6-phosphate; D-Ribose; L-Rhamnose; Melibiose C12H22O11; D-Aspartate; D-Glucosamine; 1,3-Propanediol; 2-Oxobutanoate; L-tartrate; D-Glucose 1-phosphate; D-Fructose 6-phosphate; Beta Methylglucoside C7H14O6; Ribitol; Maltotriose C18H32O16; Myo-Inositol; Propionate (n-C3:0); D-Galactarate; Glyoxylate; Inosine; Gly glu L C7H11N2O5; Acetoacetate; N-Acetyl-D-mannosamine; D-Malate; 4 Hydroxyphenylacetic acid C8H8O3; 3 Hydroxyphenylacetic acid C8H8O3; Tyramine; D-Allose; L-Lyxose; Pyruvate; D-Galacturonate; Phenethylamine; Lactose C12H22O11.